One subsystem of model_modified (SysBioChalmers/EnzymeConstrained_humanModels), a genome-scale metabolic model of Homo sapiens: 40 reactions and 44 genes.

1. HMR_4111, EC 1.1.1.42
   H+ + oxalosuccinate -> AKG + CO2  (cytosol)
   Genes: IDH1 or IDH2
   Evidence: PMID 16489927, 9866202

2. HMR_4112, EC 1.1.1.42
   H+ + oxalosuccinate -> AKG + CO2  (mitochondria)
   Genes: IDH1 or IDH2
   Evidence: PMID 16489927, 9866202

3. HMR_4209, EC 1.2.4.2
   AKG + H+ + thiamin-PP -> 3-carboxy-1-hydroxypropyl-ThPP + CO2  (mitochondria)
   Genes: OGDH or DHTKD1 or OGDHL
   Evidence: PMID 10676873, 3207422

4. HMR_6413, EC 1.2.4.2
   3-carboxy-1-hydroxypropyl-ThPP + lipoamide -> S-succinyldihydrolipoamide + thiamin-PP  (mitochondria)
   Genes: OGDH or DHTKD1 or OGDHL
   Evidence: PMID 10676873

5. HMR_6414, EC 2.3.1.61
   CoA + S-succinyldihydrolipoamide <-> dihydrolipoamide + succinyl-CoA  (mitochondria)
   Genes: DLST
   Evidence: PMID 8076640, 9620315

6. HMR_4147, EC 6.2.1.4
   CoA + GTP + succinate <-> GDP + Pi + succinyl-CoA  (mitochondria)
   Genes: SUCLA2 or SUCLG1 or SUCLG2
   Evidence: PMID 2943604, 3422742, 3956747, 9765291

7. HMR_4152, EC 6.2.1.5
   ADP + Pi + succinyl-CoA <-> ATP + CoA + succinate  (mitochondria)
   Genes: SUCLA2 or SUCLG1 or SUCLG2
   Evidence: PMID 2943604, 3956747, 9765291

8. HMR_4652, EC 1.3.5.1
   fumarate + ubiquinol <-> succinate + ubiquinone  (mitochondria)
   Genes: SDHA or SDHB or SDHC or SDHD
   Evidence: PMID 2843227

9. HMR_8743, EC 1.3.5.1
   FADH2 + fumarate <-> FAD + succinate  (mitochondria)
   Genes: SDHA or SDHB or SDHC or SDHD

10. HMR_5297, EC 1.2.4.2
   AKG + CoA + NAD+ -> CO2 + NADH + succinyl-CoA  (mitochondria)
   Genes: DLD or OGDH or PDHX or DLST or DHTKD1 or OGDHL
   Evidence: PMID 18004749, 18206986, 3207422

11. HMR_6411, EC 1.2.4.2
   AKG + H+ + lipoamide -> CO2 + S-succinyldihydrolipoamide  (mitochondria)
   Genes: OGDH or DHTKD1 or OGDHL
   Evidence: PMID 10676873

12. HMR_4113, EC 1.1.1.42
   H+ + oxalosuccinate -> AKG + CO2  (peroxisome)
   Genes: IDH1 or IDH2
   Evidence: PMID 16489927, 9866202

13. HMR_4149, EC 2.3.3.8
   ATP + citrate + CoA -> acetyl-CoA + ADP + OAA + Pi  (cytosol)
   Genes: ACLY
   Evidence: PMID 1371749, 7417478

14. HMR_4139, EC 1.1.1.37
   H+ + NADH + OAA <-> malate + NAD+  (cytosol)
   Genes: MDH1 or MDH1B
   Evidence: PMID 6625603, 7305925

15. HMR_4408, EC 4.2.1.2
   fumarate + H2O <-> malate  (cytosol)
   Genes: FH
   Evidence: PMID 7287666

16. HMR_4410, EC 4.2.1.2
   fumarate + H2O <-> malate  (mitochondria)
   Genes: FH
   Evidence: PMID 7287666

17. HMR_4141, EC 1.1.1.37
   H+ + NADH + OAA <-> malate + NAD+  (mitochondria)
   Genes: MDH2
   Evidence: PMID 6625603, 7305925

18. HMR_4454, EC 4.2.1.3
   citrate <-> isocitrate  (cytosol)
   Genes: ACO1 or IREB2
   Evidence: PMID 15263083, 16511074

19. HMR_0710, EC 1.1.1.42
   isocitrate + NADP+ -> AKG + CO2 + NADPH  (cytosol)
   Genes: IDH1 or IDH2
   Evidence: PMID 10521434, 15173171

20. HMR_4585, EC 1.1.1.42
   H+ + NADPH + oxalosuccinate <-> isocitrate + NADP+  (cytosol)
   Genes: IDH1 or IDH2
   Evidence: PMID 10521434, 16489927, 9866202

21. HMR_4458, EC 4.2.1.3
   cis-aconitate + H2O <-> citrate  (mitochondria)
   Genes: ACO2 or ACO1
   Evidence: PMID 15263083, 16511074

22. HMR_4145, EC 2.3.3.1, 2.3.3.3
   citrate + CoA + H+ <-> acetyl-CoA + H2O + OAA  (mitochondria)
   Genes: CS
   Evidence: PMID 12549038

23. HMR_4456, EC 4.2.1.3
   citrate <-> isocitrate  (mitochondria)
   Genes: ACO2 or ACO1
   Evidence: PMID 15263083, 16511074

24. HMR_3957, EC 1.1.1.41
   isocitrate + NAD+ -> AKG + CO2 + NADH  (mitochondria)
   Genes: IDH3G or IDH3B or IDH3A

25. HMR_3958, EC 1.1.1.42
   isocitrate + NADP+ -> AKG + CO2 + NADPH  (mitochondria)
   Genes: IDH1 or IDH2

26. HMR_4586, EC 1.1.1.42
   H+ + NADPH + oxalosuccinate <-> isocitrate + NADP+  (mitochondria)
   Genes: IDH1 or IDH2
   Evidence: PMID 10521434, 16489927, 9866202

27. HMR_4588, EC 1.1.1.42
   H+ + NADH + oxalosuccinate <-> isocitrate + NAD+  (mitochondria)
   Genes: IDH1 or IDH2
   Evidence: PMID 10521434, 16489927, 18484410, 9866202

28. HMR_4589, EC 4.2.1.3
   cis-aconitate + H2O <-> isocitrate  (mitochondria)
   Genes: ACO2 or ACO1
   Evidence: PMID 15263083, 16511074

29. HMR_5294, EC 4.1.-.-
   citrate -> acetate + OAA  (mitochondria)
   Genes: CLYBL
   Evidence: PMID 11741334

30. HMR_4465, EC 1.1.1.79, 1.1.1.81
   H+ + hydroxypyruvate + NADPH -> glycerate + NADP+  (cytosol)
   Genes: GRHPR
   Evidence: PMID 2689175, 4835376, 8120891, 9463747

31. HMR_4587, EC 1.1.1.42
   H+ + NADPH + oxalosuccinate <-> isocitrate + NADP+  (peroxisome)
   Genes: IDH1 or IDH2
   Evidence: PMID 10521434, 16489927, 9866202

32. HMR_7706, EC 1.1.3.15
   glycolate + O2 -> glyoxalate + H2O2  (peroxisome)
   Genes: HAO1 or HAO2

33. HMR_7704, EC 1.1.3.15
   glyoxalate + H2O + O2 -> H+ + H2O2 + oxalate  (peroxisome)
   Genes: HAO1 or HAO2

34. HMR_8772, EC 2.7.1.3
   ATP + D-xylulose -> ADP + D-xylulose-1-phosphate + H+  (cytosol)
   Genes: KHK

35. HMR_8773, EC 4.1.2.13
   D-xylulose-1-phosphate <-> DHAP + glycolaldehyde  (cytosol)
   Genes: ALDOC or ALDOB or ALDOA

36. HMR_8775, EC 1.2.1.4, 1.2.1.5
   glycolaldehyde + H2O + NAD+ -> glycolate + 2 H+ + NADH  (cytosol)
   Genes: ALDH3B1 or ALDH3A2 or ALDH3A1 or ALDH3B2 or ALDH9A1 or ALDH7A1 or ALDH1A3

37. HMR_8777
   H+ + hydroxypyruvate -> CO2 + glycolaldehyde  (mitochondria)

38. HMR_8778, EC 1.2.1.3
   glycolaldehyde + H2O + NAD+ -> glycolate + 2 H+ + NADH  (mitochondria)
   Genes: ALDH3A2 or ALDH2 or ALDH1B1 or ALDH9A1 or ALDH7A1

39. HMR_8782, EC 1.1.1.79, 1.1.1.81
   H+ + hydroxypyruvate + NADH -> glycerate + NAD+  (cytosol)
   Genes: GRHPR

40. Citrate Lyase, EC 4.1.3.6
   citrate -> acetate + OAA  (cytosol)
   Genes: CLYBL
   Evidence: PMID 11741334

Subsystem: Tricarboxylic acid cycle and glyoxylate/dicarboxylate metabolism